Cholesterol metabolism in Pediococcus acidilactici 7 4
Subsystem of AGORA2 Pediococcus acidilactici 7 4, a genome-scale metabolic model of Pediococcus acidilactici 7 4, version 2.01. It holds 3 reactions and 1 gene.
Reactions are grouped by the subsystem they have in other AGORA2 strains.

1. Dimethylallyltranstransferase, EC 2.5.1.1
   Dimethylallyl diphosphate + Isopentenyl diphosphate -> Geranyl diphosphate + Diphosphate  (cytoplasm)
   Genes: 563194.3.peg.600
   Rhea 22411; KEGG R01658; MetaNetX MNXR97512

2. Geranyltranstransferase, EC 2.5.1.10
   Geranyl diphosphate + Isopentenyl diphosphate -> Farnesyl diphosphate + Diphosphate  (cytoplasm)
   Genes: 563194.3.peg.600
   Rhea 19364; KEGG R02003; MetaNetX MNXR99634

3. (R)-Mevalonate:NADP+ Oxidoreductase (Coa Acylating), EC 1.1.1.34
   Coenzyme A + (R)-mevalonate + 2 Nicotinamide adenine dinucleotide phosphate <-> 2 proton + Hydroxymethylglutaryl-CoA + 2 Nicotinamide adenine dinucleotide phosphate - reduced  (cytoplasm)
   MetaNetX MNXR2981